Cardiolipin Biosynthesis CL(22:5(4Z,7Z,10Z,13Z,16Z)/22:5(4Z,7Z,10Z,13Z,16Z)/18:1(9Z)/16:1(9Z)) (SMP0340715)

Organism: Mus musculus
Category: Metabolite Pathway / Metabolic

Summary:
Cardiolipin (CL) is an important component of the inner mitochondrial membrane where it constitutes about 20% of the total lipid composition. It is essential for the optimal function of numerous enzymes that are involved in mitochondrial energy metabolism (Wikipedia). Cardiolipin biosynthesis occurs mainly in the mitochondria, but there also exists an alternative synthesis route for CDP-diacylglycerol that takes place in the endoplasmic reticulum. This second route may supplement this pathway. All membrane-localized enzymes are coloured dark green in the image. First, dihydroxyacetone phosphate (or glycerone phosphate) from glycolysis is used by the cytosolic enzyme glycerol-3-phosphate dehydrogenase [NAD(+)] to synthesize sn-glycerol 3-phosphate. Second, the mitochondrial outer membrane enzyme glycerol-3-phosphate acyltransferase esterifies an acyl-group to the sn-1 position of sn-glycerol 3-phosphate to form 1-acyl-sn-glycerol 3-phosphate (lysophosphatidic acid or LPA). Third, the enzyme 1-acyl-sn-glycerol-3-phosphate acyltransferase converts LPA into phosphatidic acid (PA or 1,2-diacyl-sn-glycerol 3-phosphate) by esterifying an acyl-group to the sn-2 position of the glycerol backbone. PA is then transferred to the inner mitochondrial membrane to continue cardiolipin synthesis. Fourth, magnesium-dependent phosphatidate cytidylyltransferase catalyzes the conversion of PA into CDP-diacylglycerol. Fifth, CDP-diacylglycerol--glycerol-3-phosphate 3-phosphatidyltransferase synthesizes phosphatidylglycerophosphate (PGP). Sixth, phosphatidylglycerophosphatase and protein-tyrosine phosphatase dephosphorylates PGP to form phosphatidylglycerol (PG). Last, cardiolipin synthase catalyzes the synthesis of cardiolipin by transferring a phosphatidyl group from a second CDP-diacylglycerol to PG. It requires a divalent metal cation cofactor.

References:
PMID 3027100, PMID 3755721, PMID 3015943, PMID 1721057, PMID 16682971, PMID 16141072